# Metabolic pathways - Streptococcus suis SS12 (serotype 1/2) (part 3 of 5)
KEGG pathway suo01100
Organism: Streptococcus suis SS12 (serotype 1/2) (Prokaryotes > Bacteria > Bacilli > Streptococcus)
Projected from a reference pathway through KEGG orthologs, so not all of it need apply to this organism.

Pimeloyl-ACP biosynthesis, BioC-BioH pathway, malonyl-ACP => pimeloyl-ACP (module M00572, partly present):
Step 10: Pimeloyl-[acyl-carrier protein] methyl ester <=> Pimeloyl-[acyl-carrier protein]. Reaction R09725. No gene is listed for this step.

Glucuronate degradation, glucuronate => pyruvate + glyceraldehyde-3P (module M00061, partly present):
Step 1: D-Glucuronate <=> D-Fructuronate (R01482, EC 5.3.1.12). Catalysed by glucuronate isomerase: uxaC (SSU12_1068).
Step 2: D-Fructuronate <=> D-Mannonate. Reaction R02454. No gene is listed for this step.
Step 3: D-Mannonate <=> 2-Dehydro-3-deoxy-D-gluconate. D-Mannonate <=> 2-Dehydro-3-deoxy-D-gluconate + H2O (R05606, EC 4.2.1.8). Catalysed by mannonate dehydratase: uxuA (SSU12_1067).
Step 4: 2-Dehydro-3-deoxy-D-gluconate <=> 2-Dehydro-3-deoxy-6-phospho-D-gluconate. ATP + 2-Dehydro-3-deoxy-D-gluconate <=> ADP + 2-Dehydro-3-deoxy-6-phospho-D-gluconate (R01541, EC 2.7.1.45). Catalysed by 2-dehydro-3-deoxygluconokinase: SSU12_1072, SSU12_1126.
Step 5: 2-Dehydro-3-deoxy-6-phospho-D-gluconate <=> Pyruvate + D-Glyceraldehyde 3-phosphate. 2-Dehydro-3-deoxy-6-phospho-D-gluconate <=> D-Glyceraldehyde 3-phosphate + Pyruvate (R05605, EC 4.1.2.14). Catalysed by 2-dehydro-3-deoxyphosphogluconate aldolase / (4S)-4-hydroxy-2-oxoglutarate aldolase: SSU12_1069, SSU12_1125.

Adenine ribonucleotide degradation, AMP => Urate (module M00958, partly present):
Step 1: AMP <=> IMP. Reaction R00181. No gene is listed for this step.
Step 2: IMP <=> Inosine. IMP + H2O <=> Inosine + Orthophosphate (R01126, EC 3.1.3.5). Catalysed by 5'-nucleotidase: SSU12_1485; 2',3'-cyclic-nucleotide 2'-phosphodiesterase / 3'-nucleotidase / 5'-nucleotidase: sntC (SSU12_0927); 5'-nucleotidase / UDP-sugar diphosphatase: SSU12_2038.
Step 3: From the substrate of step 1: AMP <=> Adenosine. AMP + H2O <=> Adenosine + Orthophosphate (R00183, EC 3.1.3.5). Catalysed by 5'-nucleotidase: SSU12_1485; 2',3'-cyclic-nucleotide 2'-phosphodiesterase / 3'-nucleotidase / 5'-nucleotidase: sntC; 5'-nucleotidase / UDP-sugar diphosphatase: SSU12_2038.
Step 4: Adenosine <=> Inosine. Adenosine + H2O <=> Inosine + Ammonia (R01560, EC 3.5.4.4). Catalysed by adenosine deaminase: SSU12_0497.
Step 5: Inosine <=> Hypoxanthine. Inosine + Orthophosphate <=> Hypoxanthine + alpha-D-Ribose 1-phosphate (R01863, EC 2.4.2.1). Catalysed by purine-nucleoside phosphorylase: SSU12_1334; purine-nucleoside phosphorylase: deoD (SSU12_1333).
Step 6: Hypoxanthine <=> Xanthine. Reaction R01768 or R01769. No gene is listed for this step.
Step 7: Xanthine <=> Urate. Reaction R02103 or R02107. No gene is listed for this step.

Phenylalanine biosynthesis, chorismate => phenylpyruvate => phenylalanine (module M00024, partly present):
Step 1: Chorismate <=> Prephenate (R01715, EC 5.4.99.5). Catalysed by chorismate mutase: SSU12_1422.
Step 2: Prephenate <=> Phenylpyruvate. Prephenate <=> Phenylpyruvate + H2O + CO2 (R01373, EC 4.2.1.51). Catalysed by prephenate dehydratase: SSU12_0560.
Step 3: Phenylpyruvate <=> L-Phenylalanine. L-Phenylalanine + 2-Oxoglutarate <=> Phenylpyruvate + L-Glutamate (R00694, EC 2.6.1.9). Catalysed by histidinol-phosphate aminotransferase: SSU12_0764.

Tyrosine biosynthesis, chorismate => HPP => tyrosine (module M00025, partly present):
Step 1: Chorismate <=> Prephenate. Reaction R01715 (SSU12_1422), as in step 1 of module M00024.
Step 2: Prephenate <=> 3-(4-Hydroxyphenyl)pyruvate. Prephenate + NAD+ <=> 3-(4-Hydroxyphenyl)pyruvate + CO2 + NADH + H+ (R01728, EC 1.3.1.12). Catalysed by prephenate dehydrogenase: SSU12_1162.
Step 3: 3-(4-Hydroxyphenyl)pyruvate <=> L-Tyrosine. L-Tyrosine + 2-Oxoglutarate <=> 3-(4-Hydroxyphenyl)pyruvate + L-Glutamate (R00734, EC 2.6.1.9). Catalysed by histidinol-phosphate aminotransferase: SSU12_0764.

Coenzyme A biosynthesis, pantothenate => CoA (module M00120, partly present):
Step 1: Pantothenate <=> D-4'-Phosphopantothenate. ATP + Pantothenate <=> ADP + D-4'-Phosphopantothenate (R03018, EC 2.7.1.33). Catalysed by type I pantothenate kinase: SSU12_1003.
Step 2: D-4'-Phosphopantothenate <=> (R)-4'-Phosphopantothenoyl-L-cysteine. Reaction R04230 or R04231. No gene is listed for this step.
Step 3: (R)-4'-Phosphopantothenoyl-L-cysteine <=> Pantetheine 4'-phosphate. Reaction R03269. No gene is listed for this step.
Step 4: Pantetheine 4'-phosphate <=> Dephospho-CoA. ATP + Pantetheine 4'-phosphate <=> Diphosphate + Dephospho-CoA (R03035, EC 2.7.7.3). Catalysed by pantetheine-phosphate adenylyltransferase: coaD (SSU12_1626).
Step 5: Dephospho-CoA <=> CoA. ATP + Dephospho-CoA <=> ADP + CoA (R00130, EC 2.7.1.24). Catalysed by dephospho-CoA kinase: SSU12_1288.

Isoleucine biosynthesis, pyruvate => 2-oxobutanoate (module M00535, partly present):
Step 1: Pyruvate <=> (R)-2-Methylmalate. Reaction R07399. No gene is listed for this step.
Step 2: (R)-2-Methylmalate <=> 2-Methylmaleate. (R)-2-Methylmalate <=> 2-Methylmaleate + H2O (R03896, EC 4.2.1.35). Catalysed by 3-isopropylmalate/(R)-2-methylmalate dehydratase large subunit: SSU12_1883; 3-isopropylmalate/(R)-2-methylmalate dehydratase small subunit: leuD.
Step 3: 2-Methylmaleate <=> D-erythro-3-Methylmalate. 2-Methylmaleate + H2O <=> D-erythro-3-Methylmalate (R03898, EC 4.2.1.35). Catalysed by 3-isopropylmalate/(R)-2-methylmalate dehydratase large subunit: SSU12_1883; 3-isopropylmalate/(R)-2-methylmalate dehydratase small subunit: leuD.
Step 4: D-erythro-3-Methylmalate <=> 2-Oxobutanoate. 2-Oxobutanoate + CO2 + NADH + H+ <=> D-erythro-3-Methylmalate + NAD+ (R00994, EC 1.1.1.85). Catalysed by 3-isopropylmalate dehydrogenase: SSU12_1884.

Cysteine biosynthesis, methionine => cysteine (module M00609, partly present):
Step 1: L-Methionine <=> S-Adenosyl-L-methionine. Orthophosphate + Diphosphate + S-Adenosyl-L-methionine <=> ATP + L-Methionine + H2O (R00177, EC 2.5.1.6). Catalysed by S-adenosylmethionine synthetase: SSU12_1568.
Step 2: S-Adenosyl-L-methionine <=> S-Adenosyl-L-homocysteine. Reaction R10404. No gene is listed for this step.
Step 3: S-Adenosyl-L-homocysteine <=> S-Ribosyl-L-homocysteine. S-Adenosyl-L-homocysteine + H2O <=> S-Ribosyl-L-homocysteine + Adenine (R00194, EC 3.2.2.9). Catalysed by adenosylhomocysteine nucleosidase: mtnN (SSU12_1526).
Step 4: S-Ribosyl-L-homocysteine <=> L-Homocysteine. S-Ribosyl-L-homocysteine <=> (S)-4,5-Dihydroxypentane-2,3-dione + L-Homocysteine (R01291, EC 4.4.1.21). Catalysed by S-ribosylhomocysteine lyase: SSU12_0384.
Step 5: L-Homocysteine <=> L-Cystathionine. Reaction R10305. No gene is listed for this step.
Step 6: L-Cystathionine <=> L-Cysteine. Reaction R01001. No gene is listed for this step.

Guanine ribonucleotide degradation, GMP => Urate (module M00959, partly present):
Step 1: GMP <=> Guanosine. GMP + H2O <=> Guanosine + Orthophosphate (R01227, EC 3.1.3.5). Catalysed by 5'-nucleotidase: SSU12_1485; 2',3'-cyclic-nucleotide 2'-phosphodiesterase / 3'-nucleotidase / 5'-nucleotidase: sntC; 5'-nucleotidase / UDP-sugar diphosphatase: SSU12_2038.
Step 2: Guanosine <=> Guanine. Guanosine + Orthophosphate <=> Guanine + alpha-D-Ribose 1-phosphate (R02147, EC 2.4.2.1). Catalysed by purine-nucleoside phosphorylase: SSU12_1334; purine-nucleoside phosphorylase: deoD.
Step 3: Guanine <=> Xanthine. Reaction R01676. No gene is listed for this step.
Step 4: Xanthine <=> Urate. Reaction R02103 or R02107. No gene is listed for this step.

Further reactions:
* 3-Oxohexanoyl-CoA <=> Butanoyl-CoA + Acetyl-CoA. Acetyl-CoA + Butanoyl-CoA <=> CoA + 3-Oxohexanoyl-CoA (R01177, EC 2.3.1.9). Catalysed by acetyl-CoA C-acetyltransferase: SSU12_1588.
* 3-Oxopropanoate <=> 3-Hydroxypropanoate. 3-Hydroxypropanoate + NADP+ <=> 3-Oxopropanoate + NADPH + H+ (R09289, EC 1.1.1.-). Catalysed by 3-hydroxy acid dehydrogenase / malonic semialdehyde reductase: SSU12_0797.
* 2-Hydroxymuconate <=> gamma-Oxalocrotonate (R03966, EC 5.3.2.6). Catalysed by 4-oxalocrotonate tautomerase: SSU12_0785.
* Acetaldehyde <=> Acetyl-CoA. Acetaldehyde + CoA + NAD+ <=> Acetyl-CoA + NADH + H+ (R00228, EC 1.2.1.10). Catalysed by acetaldehyde dehydrogenase / alcohol dehydrogenase: SSU12_0265.
* 2-Hydroxy-5-methyl-cis,cis-muconate <=> 2-Oxo-5-methyl-cis-muconate (R05389, EC 5.3.2.6). Catalysed by 4-oxalocrotonate tautomerase: SSU12_0785.
* Pyruvate <=> Phosphoenolpyruvate. ATP + Pyruvate + H2O <=> AMP + Phosphoenolpyruvate + Orthophosphate (R00199, EC 2.7.9.2). Catalysed by pyruvate, water dikinase: SSU12_0855.
* Phosphoenolpyruvate <=> Oxaloacetate. Orthophosphate + Oxaloacetate <=> H2O + Phosphoenolpyruvate + CO2 (R00345, EC 4.1.1.31). Catalysed by phosphoenolpyruvate carboxylase: SSU12_0487.
* 2-Oxoglutarate <=> L-Glutamate. L-Glutamate + NADP+ + H2O <=> 2-Oxoglutarate + Ammonia + NADPH + H+ (R00248, EC 1.4.1.4). Catalysed by glutamate dehydrogenase (NADP+): SSU12_0236.
* D-Erythrose 4-phosphate + Glycerone phosphate <=> Sedoheptulose 1,7-bisphosphate. Sedoheptulose 1,7-bisphosphate <=> Glycerone phosphate + D-Erythrose 4-phosphate (R01829, EC 4.1.2.13). Catalysed by fructose-bisphosphate aldolase, class II: SSU12_0318.
* 5'-Methylthioadenosine <=> 5-Methylthio-D-ribose. 5'-Methylthioadenosine + H2O <=> Adenine + 5-Methylthio-D-ribose (R01401, EC 3.2.2.9). Catalysed by adenosylhomocysteine nucleosidase: mtnN.
* 3-(Imidazol-4-yl)-2-oxopropyl phosphate <=> L-Histidinol phosphate. L-Histidinol phosphate + 2-Oxoglutarate <=> 3-(Imidazol-4-yl)-2-oxopropyl phosphate + L-Glutamate (R03243, EC 2.6.1.9). Catalysed by histidinol-phosphate aminotransferase: SSU12_0764.
* D-Glycerate <=> 2-Phospho-D-glycerate. D-Glycerate + ATP <=> 2-Phospho-D-glycerate + ADP (R08572, EC 2.7.1.165). Catalysed by glycerate 2-kinase: SSU12_1391.
* L-Glutamate <=> L-Glutamyl-tRNA(Glu). tRNA(Glu) + L-Glutamate + ATP <=> L-Glutamyl-tRNA(Glu) + Diphosphate + AMP (R05578, EC 6.1.1.24). Catalysed by nondiscriminating glutamyl-tRNA synthetase: gltX (SSU12_1964).
* 2-Phosphoglycolate <=> Glycolate. 2-Phosphoglycolate + H2O <=> Glycolate + Orthophosphate (R01334, EC 3.1.3.18). Catalysed by phosphoglycolate phosphatase: SSU12_1392.
* Glycine <=> Ammonia. Glycine + Tetrahydrofolate + NAD+ <=> 5,10-Methylenetetrahydrofolate + Ammonia + CO2 + NADH + H+ (R01221, EC 1.4.1.27). Catalysed by dihydrolipoyl dehydrogenase: SSU12_1775.
* Uridine <=> alpha-D-Ribose 1-phosphate. Uridine + Orthophosphate <=> Uracil + alpha-D-Ribose 1-phosphate (R01876, EC 2.4.2.2, 2.4.2.3). Catalysed by pyrimidine-nucleoside phosphorylase: SSU12_1001; uridine phosphorylase: SSU12_0689.
* 5-Amino-6-(5'-phospho-D-ribitylamino)uracil <=> 5-Amino-6-(1-D-ribitylamino)uracil. 5-Amino-6-(5'-phospho-D-ribitylamino)uracil + H2O <=> 5-Amino-6-(1-D-ribitylamino)uracil + Orthophosphate (R07280, EC 3.1.3.104). Catalysed by 5-amino-6-(5-phospho-D-ribitylamino)uracil phosphatase: SSU12_1719.
* Riboflavin <=> FMN. ATP + Riboflavin <=> ADP + FMN (R00549, EC 2.7.1.26). Catalysed by riboflavin kinase / FMN adenylyltransferase: ribC (SSU12_1023).
* FMN <=> FAD. ATP + FMN <=> Diphosphate + FAD (R00161, EC 2.7.7.2). Catalysed by riboflavin kinase / FMN adenylyltransferase: ribC.
* Adenylyl-[sulfur-carrier protein] <=> Thiocarboxy-[sulfur-carrier protein]. [Enzyme]-S-sulfanylcysteine + Adenylyl-[sulfur-carrier protein] + Reduced acceptor <=> AMP + Thiocarboxy-[sulfur-carrier protein] + [Enzyme]-cysteine + Acceptor (R07461, EC 2.8.1.4). Catalysed by tRNA uracil 4-sulfurtransferase: SSU12_0724.
* 4-Amino-5-hydroxymethyl-2-methylpyrimidine diphosphate + 2-(2-Carboxy-4-methylthiazol-5-yl)ethyl phosphate <=> Thiamin monophosphate. 4-Amino-5-hydroxymethyl-2-methylpyrimidine diphosphate + 2-(2-Carboxy-4-methylthiazol-5-yl)ethyl phosphate <=> Thiamin monophosphate + Diphosphate + CO2 (R10712, EC 2.5.1.3). Catalysed by thiamine-phosphate pyrophosphorylase: thiE.
* 1,4-Dihydroxy-2-naphthoate + all-trans-Polyprenyl diphosphate <=> Demethylmenaquinol. all-trans-Polyprenyl diphosphate + 1,4-Dihydroxy-2-naphthoate <=> Demethylmenaquinol + Diphosphate + CO2 (R10757, EC 2.5.1.74). Catalysed by 1,4-dihydroxy-2-naphthoate polyprenyltransferase: SSU12_1695.
* beta-D-Glucuronoside <=> D-Glucuronate. H2O + beta-D-Glucuronoside <=> D-Glucuronate + Alcohol (R01478, EC 3.2.1.31). Catalysed by beta-glucuronidase: uidA (SSU12_1071).
* (GlcA)2 (GlcNAc)1 (S)1 <=> (GlcA)1 (GlcNAc)1 (S)1. G13040 + H2O <=> G09660 + D-Glucuronate (R07818, EC 3.2.1.31). Catalysed by beta-glucuronidase: uidA.
* Nicotinate D-ribonucleotide <=> Deamino-NAD+. ATP + Nicotinate D-ribonucleotide <=> Diphosphate + Deamino-NAD+ (R03005, EC 2.7.7.1, 2.7.7.18). Catalysed by nicotinate-nucleotide adenylyltransferase: nadD (SSU12_0344); HTH-type transcriptional regulator, transcriptional repressor of NAD biosynthesis genes: SSU12_1911.
* Deamino-NAD+ <=> NAD+. ATP + Deamino-NAD+ + Ammonia <=> AMP + Diphosphate + NAD+ (R00189, EC 6.3.1.5). Catalysed by NAD+ synthase: nadE (SSU12_1621).
* Oxaloacetate + Propanoyl-CoA <=> 2-Methylcitrate. 2-Methylcitrate + CoA <=> Propanoyl-CoA + Oxaloacetate + H2O (R00931, EC 2.3.3.5). Catalysed by 2-methylcitrate synthase: SSU12_1107.
* (Z)-But-2-ene-1,2,3-tricarboxylate <=> (2S,3R)-3-Hydroxybutane-1,2,3-tricarboxylate. (2S,3R)-3-Hydroxybutane-1,2,3-tricarboxylate <=> (Z)-But-2-ene-1,2,3-tricarboxylate + H2O (R04425, EC 4.2.1.99). Catalysed by aconitate hydratase A / 2-methylisocitrate dehydratase: SSU12_1108.
* L-Leucine <=> 4-Methyl-2-oxopentanoate. L-Leucine + 2-Oxoglutarate <=> 4-Methyl-2-oxopentanoate + L-Glutamate (R01090, EC 2.6.1.42). Catalysed by branched-chain amino acid aminotransferase: SSU12_0717.
* Enzyme N6-(dihydrolipoyl)lysine <=> Enzyme N6-(lipoyl)lysine. Enzyme N6-(dihydrolipoyl)lysine + NAD+ <=> Enzyme N6-(lipoyl)lysine + NADH + H+ (R07618, EC 1.8.1.4). Catalysed by dihydrolipoyl dehydrogenase: SSU12_1775.
* D-Fructose 6-phosphate <=> D-Mannose 6-phosphate. D-Mannose 6-phosphate <=> D-Fructose 6-phosphate (R00772, EC 5.3.1.8). Catalysed by mannose-6-phosphate isomerase: SSU12_1552.
* Pyruvate <=> L-Alanine. L-Alanine + 2-Oxoglutarate <=> Pyruvate + L-Glutamate (R00258, EC 2.6.1.2). Catalysed by alanine-synthesizing transaminase: SSU12_0326.
* Anthraniloyl-CoA <=> 2-Methylquinolin-4-ol. Anthraniloyl-CoA + 2 Malonyl-CoA <=> 2-Methylquinolin-4-ol + 3 CO2 + 3 CoA (R12049, EC 2.3.1.-). Catalysed by acyl carrier protein: SSU12_0026, acpP (SSU12_1743).
* 2-Dehydropantoate <=> (R)-Pantoate. (R)-Pantoate + NADP+ <=> 2-Dehydropantoate + NADPH + H+ (R02472, EC 1.1.1.169). Catalysed by 2-dehydropantoate 2-reductase: SSU12_1221.
* 5,10-Methylenetetrahydrofolate <=> 5-Methyltetrahydrofolate. 5-Methyltetrahydrofolate + NAD+ <=> 5,10-Methylenetetrahydrofolate + NADH + H+ (R07168, EC 1.5.1.54). Catalysed by methylenetetrahydrofolate reductase (NADH): SSU12_1717.
* 2-Oxo-3-hydroxy-4-phosphobutanoate <=> O-Phospho-4-hydroxy-L-threonine. O-Phospho-4-hydroxy-L-threonine + 2-Oxoglutarate <=> 2-Oxo-3-hydroxy-4-phosphobutanoate + L-Glutamate (R05085, EC 2.6.1.52). Catalysed by phosphoserine aminotransferase: SSU12_0620.
* Thiamin monophosphate <=> Thiamine. Thiamin monophosphate + H2O <=> Thiamine + Orthophosphate (R02135, EC 3.1.3.100). Catalysed by ribosome biogenesis GTPase / thiamine phosphate phosphatase: SSU12_1932.
* Thiamine <=> Thiamin diphosphate. ATP + Thiamine <=> AMP + Thiamin diphosphate (R00619, EC 2.7.6.2). Catalysed by thiamine pyrophosphokinase: SSU12_1930.
* L-Threonine <=> 2-Oxobutanoate. L-Threonine <=> 2-Oxobutanoate + Ammonia (R00996, EC 4.3.1.19). Catalysed by threonine dehydratase: SSU12_1820.
* (Gal)1 (GlcNAc)2 (S)1 <=> (Gal)1 (GlcNAc)1 (S)1. G13074 + H2O <=> G01391 + N-Acetyl-D-glucosamine (R07809, EC 3.2.1.52). Catalysed by hexosaminidase: SSU12_0586, gcnA (SSU12_1851).
* (Gal)1 (GlcNAc)2 (S)2 <=> (Gal)1 (GlcNAc)1 (S)1. G13073 + H2O <=> G01391 + N-Acetyl-D-glucosamine 6-sulfate (R07810, EC 3.2.1.52). Catalysed by hexosaminidase: SSU12_0586, gcnA.
* N-Acetyl-D-mannosamine 6-phosphate <=> N-Acetylneuraminate 9-phosphate. N-Acetylneuraminate 9-phosphate + Orthophosphate <=> N-Acetyl-D-mannosamine 6-phosphate + Phosphoenolpyruvate + H2O (R04435, EC 2.5.1.56). Catalysed by N-acetylneuraminate synthase: SSU12_0539.
* Ammonia <=> L-Glutamine. ATP + L-Glutamate + Ammonia <=> ADP + Orthophosphate + L-Glutamine (R00253, EC 6.3.1.2). Catalysed by glutamine synthetase: SSU12_0157.
* O-Phospho-L-homoserine <=> L-Threonine. O-Phospho-L-homoserine + H2O <=> L-Threonine + Orthophosphate (R01466, EC 4.2.3.1). Catalysed by threonine synthase: SSU12_0266.
* D-Galacturonate <=> D-Tagaturonate (R01983, EC 5.3.1.12). Catalysed by glucuronate isomerase: uxaC.
* L-Serine <=> Pyruvate. L-Serine <=> Pyruvate + Ammonia (R00220, EC 4.3.1.17, 4.3.1.19). Catalysed by L-serine dehydratase: sdhB (SSU12_2085), SSU12_2086; threonine dehydratase: SSU12_1820.
* L-Glutamate + L-Cysteine <=> gamma-L-Glutamyl-L-cysteine. ATP + L-Glutamate + L-Cysteine <=> ADP + Orthophosphate + gamma-L-Glutamyl-L-cysteine (R00894, EC 6.3.2.2). Catalysed by glutamate---cysteine ligase: SSU12_1903.
* Decaprenol phosphate + UDP-N-acetyl-D-glucosamine <=> GlcNAc-pyrophosphoryldecaprenol. UDP-N-acetyl-D-glucosamine + Decaprenol phosphate <=> UMP + GlcNAc-pyrophosphoryldecaprenol (R12075, EC 2.7.8.35). Catalysed by UDP-GlcNAc:undecaprenyl-phosphate/decaprenyl-phosphate GlcNAc-1-phosphate transferase: SSU12_1813.
* S-Adenosyl-L-methionine <=> S-Adenosyl-L-homocysteine. S-Adenosyl-L-methionine + DNA cytosine <=> S-Adenosyl-L-homocysteine + 5-Methylcytosine in DNA (R04858, EC 2.1.1.37). Catalysed by DNA (cytosine-5)-methyltransferase 1: SSU12_0908.
* 1D-myo-Inositol 3-phosphate <=> myo-Inositol. 1D-myo-Inositol 3-phosphate + H2O <=> myo-Inositol + Orthophosphate (R01187, EC 3.1.3.25). Catalysed by myo-inositol-1(or 4)-monophosphatase: SSU12_1019.
* Dihydrolipoylprotein <=> Lipoylprotein. Dihydrolipoylprotein + NAD+ <=> Lipoylprotein + NADH + H+ (R03815, EC 1.8.1.4). Catalysed by dihydrolipoyl dehydrogenase: SSU12_1775.
* 1-Acyl-sn-glycerol 3-phosphate <=> Phosphatidate. Phosphatidate + CoA <=> 1-Acyl-sn-glycerol 3-phosphate + Acyl-CoA (R02241, EC 2.3.1.51). Catalysed by 1-acyl-sn-glycerol-3-phosphate acyltransferase: SSU12_0608.
* (S)-1-Pyrroline-5-carboxylate <=> L-Proline. L-Proline + NAD+ <=> (S)-1-Pyrroline-5-carboxylate + NADH + H+ (R01248, EC 1.5.1.2). Catalysed by pyrroline-5-carboxylate reductase: SSU12_0517.
* alpha-D-Glucose 6-phosphate <=> D-Glucose 1-phosphate. D-Glucose 1-phosphate <=> alpha-D-Glucose 6-phosphate (R00959, EC 5.4.2.2). Catalysed by phosphoglucomutase: SSU12_0641.
* Phosphatidate <=> CDP-diacylglycerol. CTP + Phosphatidate <=> Diphosphate + CDP-diacylglycerol (R01799, EC 2.7.7.41). Catalysed by phosphatidate cytidylyltransferase: SSU12_1899.
* Dihydrolipoylprotein <=> Enzyme N6-(dihydrolipoyl)lysine. Dihydrolipoylprotein + Lipoyl-carrier protein E2 <=> Glycine cleavage system H + Enzyme N6-(dihydrolipoyl)lysine (R12432, EC 2.3.1.204). Catalysed by lipoyl-[GcvH]:protein N-lipoyltransferase: SSU12_0286.
* L-Arogenate <=> L-Phenylalanine. L-Arogenate <=> L-Phenylalanine + H2O + CO2 (R00691, EC 4.2.1.51). Catalysed by prephenate dehydratase: SSU12_0560.
* UDP-alpha-D-galactose <=> UDP-alpha-D-galactofuranose (R00505, EC 5.4.99.9). Catalysed by UDP-galactopyranose mutase: SSU12_0564.
* D-Ribose 5-phosphate <=> 5-Phospho-alpha-D-ribose 1-diphosphate. ATP + D-Ribose 5-phosphate <=> AMP + 5-Phospho-alpha-D-ribose 1-diphosphate (R01049, EC 2.7.6.1). Catalysed by ribose-phosphate pyrophosphokinase: SSU12_0022, SSU12_0982.
* 2-Oxoadipate <=> Glutaryl-CoA. 2-Oxoadipate + CoA + NAD+ <=> Glutaryl-CoA + CO2 + NADH + H+ (R01933, EC 1.2.1.-). Catalysed by dihydrolipoyl dehydrogenase: SSU12_1775.
* Malonyl-[acyl-carrier protein] + Hexadecanoyl-[acp] <=> 3-Oxostearoyl-[acp]. Hexadecanoyl-[acp] + Malonyl-[acyl-carrier protein] <=> 3-Oxostearoyl-[acp] + Acyl-carrier protein + CO2 (R07762, EC 2.3.1.179). Catalysed by 3-oxoacyl-[acyl-carrier-protein] synthase II: SSU12_1739.
* 3-Oxostearoyl-[acp] <=> (3R)-3-Hydroxyoctadecanoyl-[acyl-carrier protein]. 3-Oxostearoyl-[acp] + NADPH + H+ <=> (3R)-3-Hydroxyoctadecanoyl-[acyl-carrier protein] + NADP+ (R07763, EC 1.1.1.100). Catalysed by 3-oxoacyl-[acyl-carrier protein] reductase: fabG.
* (3R)-3-Hydroxyoctadecanoyl-[acyl-carrier protein] <=> (2E)-Octadecenoyl-[acp]. (3R)-3-Hydroxyoctadecanoyl-[acyl-carrier protein] <=> (2E)-Octadecenoyl-[acp] + H2O (R07764, EC 2.3.1.-, 4.2.1.-). Catalysed by 3-hydroxyacyl-[acyl-carrier-protein] dehydratase: SSU12_1737.
* (2E)-Octadecenoyl-[acp] <=> Octadecanoyl-[acyl-carrier protein]. (2E)-Octadecenoyl-[acp] + NADH + H+ <=> Octadecanoyl-[acyl-carrier protein] + NAD+ (R07765, EC 1.3.1.9). Catalysed by enoyl-[acyl-carrier protein] reductase II: SSU12_1742.
* Octanoic acid <=> [Lipoyl-carrier protein E2]-N6-octanoyl-L-lysine. ATP + Octanoic acid + Lipoyl-carrier protein E2 <=> [Lipoyl-carrier protein E2]-N6-octanoyl-L-lysine + AMP + Diphosphate (R12429, EC 6.3.1.20). Catalysed by lipoate---protein ligase: SSU12_1772.
* Retinol <=> Retinal. Retinol + NAD+ <=> Retinal + NADH + H+ (R02124, EC 1.1.1.1). Catalysed by alcohol dehydrogenase, propanol-preferring: adhA (SSU12_0263).
* CoA <=> Acyl-carrier protein. CoA + Apo-[acyl-carrier protein] <=> Adenosine 3',5'-bisphosphate + Acyl-carrier protein (R01625, EC 2.7.8.7). Catalysed by holo-[acyl-carrier protein] synthase: acpS (SSU12_1753).
* Propanoyl-CoA <=> Propanoyl phosphate. Propanoyl-CoA + Orthophosphate <=> Propanoyl phosphate + CoA (R00921, EC 2.3.1.8). Catalysed by phosphate acetyltransferase: eutD.
* L-Glutamate <=> L-Glutamine. L-Glutamine + H2O <=> L-Glutamate + Ammonia (R00256, EC 6.3.5.5). Catalysed by carbamoyl-phosphate synthase large subunit: carB; carbamoyl-phosphate synthase small subunit: SSU12_0736.
* L-Glutamate <=> D-Glutamate (R00260, EC 5.1.1.3). Catalysed by glutamate racemase: SSU12_1653.
* Pyridoxine <=> Pyridoxine phosphate. ATP + Pyridoxine <=> ADP + Pyridoxine phosphate (R01909, EC 2.7.1.35). Catalysed by pyridoxine kinase: thiD (SSU12_0295), SSU12_1525.
* Glycine <=> L-Threonine. L-Threonine <=> Glycine + Acetaldehyde (R00751, EC 4.1.2.48). Catalysed by threonine aldolase: SSU12_0720.
* Ammonia <=> Carbamoyl phosphate. ATP + Ammonia + HCO3- <=> ADP + Carbamoyl phosphate + H2O (R00150, EC 2.7.2.2). Catalysed by carbamate kinase: SSU12_0583.
* Acetyl phosphate <=> Acetate. Acetyl phosphate + H2O <=> Acetate + Orthophosphate (R00317, EC 3.6.1.7). Catalysed by acylphosphatase: SSU12_1661.
* Pyruvate <=> Acetyl-CoA. Pyruvate + CoA + NAD+ <=> Acetyl-CoA + CO2 + NADH + H+ (R00209, EC 1.2.1.104). Catalysed by pyruvate dehydrogenase E1 component subunit alpha: SSU12_1778; pyruvate dehydrogenase E1 component subunit beta: SSU12_1777; dihydrolipoyl dehydrogenase: SSU12_1775; pyruvate dehydrogenase E2 component (dihydrolipoyllysine-residue acetyltransferase): SSU12_1776.
* Pyruvate <=> Acetyl-CoA. Acetyl-CoA + Formate <=> CoA + Pyruvate (R00212, EC 2.3.1.54). Catalysed by formate C-acetyltransferase: SSU12_0194.
* Pyruvate <=> (S)-Lactate. (S)-Lactate + NAD+ <=> Pyruvate + NADH + H+ (R00703, EC 1.1.1.27). Catalysed by L-lactate dehydrogenase: ldh (SSU12_0991).
* Pyruvate <=> L-Cysteine. L-Cysteine + H2O <=> Hydrogen sulfide + Pyruvate + Ammonia (R00782, EC 4.4.1.13). Catalysed by cysteine-S-conjugate beta-lyase: SSU12_1505.
* L-Cystine <=> Thiocysteine. L-Cystine + H2O <=> Pyruvate + Ammonia + Thiocysteine (R02408, EC 4.4.1.13). Catalysed by cysteine-S-conjugate beta-lyase: SSU12_1505.
* D-Alanine <=> D-Alanyl-D-alanine. ATP + 2 D-Alanine <=> ADP + Orthophosphate + D-Alanyl-D-alanine (R01150, EC 6.3.2.4). Catalysed by D-alanine-D-alanine ligase: ddlA (SSU12_1248).
* D-Alanine <=> O-D-Alanyl-poly(ribitol phosphate). ATP + D-Alanine + Poly(ribitol phosphate) <=> AMP + Diphosphate + O-D-Alanyl-poly(ribitol phosphate) (R02718, EC 6.1.1.13). Catalysed by D-alanine--poly(phosphoribitol) ligase subunit 1: SSU12_0595; D-alanine--poly(phosphoribitol) ligase subunit 2: SSU12_0597.
* L-Cysteine + [Enzyme]-cysteine <=> [Enzyme]-S-sulfanylcysteine. [Enzyme]-cysteine + L-Cysteine <=> [Enzyme]-S-sulfanylcysteine + L-Alanine (R07460, EC 2.8.1.7). Catalysed by cysteine desulfurase: SSU12_0723, SSU12_0983.
* Phosphoenolpyruvate <=> Pyruvate. Nucleoside triphosphate + Pyruvate <=> NDP + Phosphoenolpyruvate (R02320, EC 2.7.1.40). Catalysed by pyruvate kinase: SSU12_0503.
* 2-Oxoglutarate <=> Succinyl-CoA. 2-Oxoglutarate + CoA + NAD+ <=> Succinyl-CoA + CO2 + NADH + H+ (R08549, EC 1.2.1.105). Catalysed by dihydrolipoyl dehydrogenase: SSU12_1775.
* 2-Phenylacetamide <=> Phenylacetic acid. 2-Phenylacetamide + H2O <=> Phenylacetic acid + Ammonia (R02540, EC 3.5.1.4). Catalysed by amidase: SSU12_0287.
* Mandelonitrile <=> Prunasin. Prunasin + H2O <=> Mandelonitrile + D-Glucose (R02558, EC 3.2.1.21). Catalysed by beta-glucosidase: SSU12_2064, SSU12_2066.
* Prunasin <=> Amygdalin. Prunasin + D-Glucose <=> Amygdalin + H2O (R02985, EC 3.2.1.21). Catalysed by beta-glucosidase: SSU12_2064, SSU12_2066.
* Quercetin <=> Isoquercitrin. Isoquercitrin + H2O <=> Quercetin + beta-D-Glucose (R13065, EC 3.2.1.21). Catalysed by beta-glucosidase: SSU12_2064, SSU12_2066.
* GTP <=> Guanosine 3'-diphosphate 5'-triphosphate. ATP + GTP <=> AMP + Guanosine 3'-diphosphate 5'-triphosphate (R00429, EC 2.7.6.5). Catalysed by GTP diphosphokinase / guanosine-3',5'-bis(diphosphate) 3'-diphosphatase: SSU12_2026; GTP pyrophosphokinase: SSU12_0980.
* Guanosine 3',5'-bis(diphosphate) <=> GDP. Guanosine 3',5'-bis(diphosphate) + H2O <=> GDP + Diphosphate (R00336, EC 3.1.7.2). Catalysed by GTP diphosphokinase / guanosine-3',5'-bis(diphosphate) 3'-diphosphatase: SSU12_2026.
* GDP <=> GTP. GTP + Pyruvate <=> GDP + Phosphoenolpyruvate (R00430, EC 2.7.1.40). Catalysed by pyruvate kinase: SSU12_0503.
* Guanine <=> GMP. GMP + Diphosphate <=> Guanine + 5-Phospho-alpha-D-ribose 1-diphosphate (R01229, EC 2.4.2.8). Catalysed by hypoxanthine phosphoribosyltransferase: SSU12_0014.
* Xanthine <=> Xanthosine 5'-phosphate. Xanthosine 5'-phosphate + Diphosphate <=> Xanthine + 5-Phospho-alpha-D-ribose 1-diphosphate (R02142, EC 2.4.2.8). Catalysed by hypoxanthine phosphoribosyltransferase: SSU12_0014.
* Xanthosine 5'-phosphate <=> Xanthosine. Xanthosine 5'-phosphate + H2O <=> Xanthosine + Orthophosphate (R02719, EC 3.1.3.5). Catalysed by 5'-nucleotidase: SSU12_1485; 2',3'-cyclic-nucleotide 2'-phosphodiesterase / 3'-nucleotidase / 5'-nucleotidase: sntC; 5'-nucleotidase / UDP-sugar diphosphatase: SSU12_2038.
* Xanthosine <=> Xanthine. Xanthosine + Orthophosphate <=> Xanthine + alpha-D-Ribose 1-phosphate (R02297, EC 2.4.2.1). Catalysed by purine-nucleoside phosphorylase: SSU12_1334; purine-nucleoside phosphorylase: deoD.
* dGTP <=> dGMP. dGTP + H2O <=> dGMP + Diphosphate (R01855, EC 3.6.1.-). Catalysed by XTP/dITP diphosphohydrolase: SSU12_1652.
* dGTP <=> Deoxyguanosine. dGTP + H2O <=> Deoxyguanosine + Triphosphate (R01856, EC 3.1.5.1). Catalysed by dGTPase: SSU12_0334.
